reduced_model_S36 (LewisLabUCSD/iCHO3K): EICOSANOID METABOLISM
Organism: an organism or community that the file does not name
40 reactions and 46 genes.

reaction | equation | compartment | EC | gene rule | PMID
Arachidonate 5-lipoxygenase | 5-hydroperoxy-6-trans-8,11,14-cis-eicosatetraenoate => h2o + leukotriene a4 cytosol | cytosol | 1.13.11.34 | Alox5 | -
Leukotriene A-4 hydrolase | h2o + leukotriene a4 cytosol => 5,12-dihydroxy-6,8,10,14-eicosatetraenoic acid | cytosol | 3.3.2.6 | Lta4h | -
GapFill-R03866 | H+ + o2 + NADPH + 5,12-dihydroxy-6,8,10,14-eicosatetraenoic acid <=> h2o + NADP+ + w-hydroxyl leukotriene b4 | cytosol | - | LOC100755384 or LOC100761725 or LOC100773031 or LOC100773326 or LOC100774306 or LOC100774594 | -
Alcohol Dehydrogenase | NAD+ + w-hydroxyl leukotriene b4 <=> H+ + NADH + 20-oxo-leukotriene b4 | cytosol | - | Adhfe1 or LOC100767061 or Adh7 or Adh5 or LOC100767633 | -
RE3012 | h2o + NAD+ + 20-oxo-leukotriene b4 <=> 2 H+ + NADH + w-carboxy leukotriene b4 | cytosol | - | Aldh9a1 or LOC100757371 | -
RE3597 | H+ + NADPH + w-carboxy leukotriene b4 <=> NADP+ + 20-cooh-10,11-dihydro-ltb4 | cytosol | - | - | -
RE3437 | 10,11-dihydro-20-trihydroxy-leukotriene b4 <=> H+ + h2o + 20-cooh-10,11-dihydro-ltb4 | cytosol | - | - | -
RE3010 | NAD+ + 5,12-dihydroxy-6,8,10,14-eicosatetraenoic acid <=> H+ + NADH + 12-oxo-leukotriene b4 | cytosol | - | Chcr2 or LOC100752270 or Chcr1 or Cbr3 | -
RE3430 | H+ + NADPH + 12-oxo-leukotriene b4 <=> NADP+ + 10,11-dihydro-12-oxo-ltb4 | cytosol | - | - | -
RE3432 | H+ + NADPH + 10,11-dihydro-12-oxo-ltb4 <=> NADP+ + 10,11-dihydro-leukotriene b4 | cytosol | - | Chcr2 or LOC100752270 or Chcr1 or Cbr3 | -
RE3431 | 10,11-dihydro-leukotriene b4 <=> 10,11-dihydro-12-epi-leukotriene b4 | cytosol | - | - | -
RE3434 | H+ + o2 + NADPH + 10,11-dihydro-12-epi-leukotriene b4 => h2o + NADP+ + 20-oh-10,11-dihydro-leukotriene b4 | cytosol | - | - | -
RE3436 | H+ + o2 + NADPH + 20-oh-10,11-dihydro-leukotriene b4 => h2o + NADP+ + 10,11-dihydro-20-dihydroxy-ltb4 | cytosol | - | - | -
RE3435 | H+ + o2 + NADPH + 10,11-dihydro-20-dihydroxy-ltb4 => h2o + NADP+ + 10,11-dihydro-20-trihydroxy-leukotriene b4 | cytosol | - | - | -
Carbonyl Reductase (NADPH) | NADP+ + 10,11-dihydro-12-epi-leukotriene b4 <=> H+ + NADPH + 10,11-dihydro-12-oxo-ltb4 | cytosol | - | LOC100771290 or Cbr3 | -
NADP-Dependent Leukotriene B4 12-Hydroxydehydrogenase | NADP+ + 5,12-dihydroxy-6,8,10,14-eicosatetraenoic acid => H+ + NADPH + 12-oxo-leukotriene b4 | cytosol | - | Ptgr1 | -
Leukotriene C4 synthase | reduced glutathione + leukotriene a4 cytosol => leukotriene c4 er | endoplasmic reticulum | 4.4.1.20 | Mgst2 or Mgst3 or Mgst1 | -
Gamma-glutamyltransferase 5 | h2o + leukotriene c4 er <=> l-glutamate(1-) + leukotriene d4 er | endoplasmic reticulum | 3.4.19.14 | Ggt5 | -
cytochrome P450 4B1 | o2 + H+ + NADPH + arachidonic acid => h2o + NADP+ + 12-hydroxyeicosatetraenoate | endoplasmic reticulum | - | (LOC100769255 and Por) or (LOC100754177 and Por) or (LOC100771787 and Por) | -
Prostaglandin G/H synthase | H+ + 2 o2 + NADPH + arachidonic acid => h2o + NADP+ + prostaglandin h2 | cytosol | - | Ptgs2 or Ptgs1 | -
Prostaglandin-E Synthase | prostaglandin h2 => prostaglandin e2 | cytosol | 5.3.99.3 | Ptges3 | -
Carbonyl reductase [NADPH] 1 | H+ + NADPH + prostaglandin e2 => NADP+ + prostaglandin f2alpha | cytosol | 1.1.1.189 | Chcr2 or LOC100752270 or Chcr1 or LOC100753466 | -
Prostaglandin G/H synthase | 2 o2 + H+ + NADPH + arachidonic acid => h2o + NADP+ + prostaglandin h2 | endoplasmic reticulum | - | Ptgs2 or Ptgs1 | -
Thromboxane-A synthase | prostaglandin h2 => thromboxane a2 | endoplasmic reticulum | 5.3.99.5 | Tbxas1 | -
Formation of Thromboxane B2 | h2o + thromboxane a2 <=> thromboxane b2 | endoplasmic reticulum | - | Slc27a5 | -
RE3010 | NAD+ + leukotriene b4(1-) <=> H+ + NADH + 12-oxo-leukotriene b4 | mitochondrion | - | LOC100771290 | -
RE3432 | H+ + NADPH + 10,11-dihydro-12-oxo-ltb4 <=> NADP+ + 10,11-dihydro-12-epi-leukotriene b4 | mitochondrion | - | LOC100771290 | -
RE3446 | CoA + atp c10h12n5o13p3 + 10,11-dihydro-12-epi-leukotriene b4 <=> amp c10h12n5o7p + diphosphate + 10,11-dihydro-ltb4-coa | mitochondrion | - | Acsl6 or Acsl5 or Acsl3 or Acsl1 or Acsl4 | -
Long-Chain-Fatty-Acid Coenzyme A Ligase | CoA + atp c10h12n5o13p3 + 10,11-dihydro-leukotriene b4 <=> amp c10h12n5o7p + diphosphate + 10,11-dihydro-ltb4-coa | mitochondrion | - | Acsl4 or Acsbg1 or Acsl3 or Acsbg2 or Slc27a2 or Acsl1 or Acsl6 or Acsl5 | -
RE3432 | H+ + NADPH + 10,11-dihydro-12-oxo-ltb4 <=> NADP+ + 10,11-dihydro-12-epi-leukotriene b4 | peroxisome | - | LOC100771290 | -
RE3446 | CoA + atp c10h12n5o13p3 + 10,11-dihydro-12-epi-leukotriene b4 <=> diphosphate + amp c10h12n5o7p + 10,11-dihydro-ltb4-coa | peroxisome | - | Acsl6 or Acsl3 or Acsl1 or Acsl4 or Slc27a2 or Acsl5 | -
Long-Chain-Fatty-Acid Coenzyme A Ligase | CoA + atp c10h12n5o13p3 + 10,11-dihydro-leukotriene b4 <=> diphosphate + amp c10h12n5o7p + 10,11-dihydro-ltb4-coa | peroxisome | - | Acsl4 or Acsbg1 or Acsl3 or Acsbg2 or Slc27a2 or Acsl1 or Acsl6 or Acsl5 | -
RE3485 | o2 + 5,8,11,14,17-eicosapentenoic acid => 5-hydroperoxy-epa | cytosol | - | - | -
RE3493 | 2 H+ + 5-hydroperoxy-epa <=> h2o + 5-hepe; 5-hydroxyeicosapentaenoate | cytosol | - | - | -
RE3496 | pgh3 <=> prostaglandin e3 | cytosol | - | - | -
RE3496 | pgh3 <=> prostaglandin e3 | nucleus | - | Ptges3 | -
Carbonyl Reductase (NADPH) | NADP+ + leukotriene b4(1-) => H+ + NADPH + 12-oxo-leukotriene b4 | mitochondrion | - | Cbr3 | -
Carbonyl Reductase (NADPH) | H+ + NADPH + 10,11-dihydro-12-oxo-ltb4 => NADP+ + 10,11-dihydro-leukotriene b4 | mitochondrion | - | Cbr3 | -
Carbonyl Reductase (NADPH) | H+ + NADPH + 10,11-dihydro-12-oxo-ltb4 => NADP+ + 10,11-dihydro-leukotriene b4 | peroxisome | - | Cbr3 | -
NAD Dependent 11-Hydroxythromboxane B2 Dehydrogenase | NAD+ + thromboxane-b2 => H+ + NADH + 11-Dehydro-thromboxane B2 | cytosol | - | LOC100757658 or Aldh7a1 or Aldh9a1 or Aldh1b1 | -